SRR9206235.asm1 (Gibbons-Lab/2021_microbiome_course_data): Nucleotides
Organism: an organism or community that the file does not name
6 reactions and 6 genes.
The model file names no subsystems; reactions are grouped by the subsystem or pathway that their identifiers have in BiGG, VMH, KEGG or MetaCyc, so a group may be only a fragment of its pathway.

- DAMP + DATP <-> 2 DADP in the cytosol. Adenylate kinase (d form), encoded by k141_88_79.
- H2O + 3'-Phosphoadenylyl sulfate -> Adenosine 5'-phosphosulfate + Phosphate in the cytosol. 3'-Phospho-5'-adenylyl sulfate 3'-phosphohydrolase (EC 3.1.3.7), encoded by k141_73_33.
- CMP + CTP <-> 2 CDP in the cytosol. Adenylate kinase, encoded by k141_88_79.
- CTP + DCMP <-> CDP + DCDP in the cytosol. Adenylate kinase, encoded by k141_88_79.
- DUDP + H2O -> DUMP + H+ + Phosphate in the cytosol. Nucleoside-diphosphatase (dUDP) (EC 3.6.1.23), encoded by k141_75_130.
- ATP + H+ + Sulfate -> Adenosine 5'-phosphosulfate + Diphosphate in the cytosol. Sulfate adenylyltransferase (EC 2.7.7.4), encoded by k141_73_35 or (k141_73_36 and k141_73_37).

Genes: k141_88_79, k141_73_33, k141_75_130, k141_73_35, k141_73_36, k141_73_37